One subsystem of output_pathwaytools_ec042 (PaulineGHG/aucomana), a genome-scale metabolic model of an organism or community that the file does not name: 3 reactions and 5 genes.

1. acetyl-CoA acetyltransferase
   2 acetyl-CoA <=> CoA + acetoacetyl-CoA  (cytosol)
   Genes: (EC042_4223) or (EC042_2465) or (EC042_2582)

2. fatty oxidation complex subunit alpha [includes: enoyl-CoA hydratase; delta(3)-cis-delta(2)-trans-enoyl-CoA isomerase; 3-hydroxyacyl-CoA dehydrogenase; 3 hydroxybutyryl-CoA epimerase]
   (S)-3-hydroxybutanoyl-CoA + NAD+ <=> acetoacetyl-CoA + NADH + H+  (cytosol)
   Genes: (EC042_2581) or (EC042_4224)

3. (S)-3-hydroxybutanoyl-CoA dehydrogenase
   (S)-3-hydroxybutanoyl-CoA <=> H2O + crotonyl-CoA  (cytosol)
   Genes: EC042_2581

Genes: EC042_4223, EC042_2465, EC042_2582, EC042_2581, EC042_4224

Subsystem: pyruvate fermentation to butanoate